Transport in Homo sapiens (part 47 of 114)
Subsystem of ecModel (SysBioChalmers/EnzymeConstrained_humanModels), a genome-scale metabolic model of Homo sapiens. It holds 21726 reactions and 2353 genes.
The model file names no subsystems; reactions are grouped by the subsystem or pathway that their identifiers have in BiGG, VMH, KEGG or MetaCyc, so a group may be only a fragment of its pathway.

reaction | equation | compartment | EC | gene rule | PMID
HMR_3680No2: (No2) | 2.68998e-08 prot_O75908 [extracellular] + pmet_HMR_3680 [endoplasmic reticulum] -> cholesterol-ester-4,7,10,13,16-docosa [endoplasmic reticulum] + CoA [endoplasmic reticulum] | several | - | SOAT2 | -
HMR_3681No1: (No1) | 2.68998e-08 prot_P35610 [extracellular] + pmet_HMR_3681 [endoplasmic reticulum] -> cholesterol-ester-11,14-eicosa [endoplasmic reticulum] + CoA [endoplasmic reticulum] | several | - | SOAT1 | -
HMR_3681No2: (No2) | 2.68998e-08 prot_O75908 [extracellular] + pmet_HMR_3681 [endoplasmic reticulum] -> cholesterol-ester-11,14-eicosa [endoplasmic reticulum] + CoA [endoplasmic reticulum] | several | - | SOAT2 | -
HMR_3682No1: (No1) | 2.68998e-08 prot_P35610 [extracellular] + pmet_HMR_3682 [endoplasmic reticulum] -> cholesterol-ester-13,16-docosa [endoplasmic reticulum] + CoA [endoplasmic reticulum] | several | - | SOAT1 | -
HMR_3682No2: (No2) | 2.68998e-08 prot_O75908 [extracellular] + pmet_HMR_3682 [endoplasmic reticulum] -> cholesterol-ester-13,16-docosa [endoplasmic reticulum] + CoA [endoplasmic reticulum] | several | - | SOAT2 | -
HMR_3683No1: (No1) | 2.68998e-08 prot_P35610 [extracellular] + pmet_HMR_3683 [endoplasmic reticulum] -> cholesterol-ester-10,13,16-docosa [endoplasmic reticulum] + CoA [endoplasmic reticulum] | several | - | SOAT1 | -
HMR_3683No2: (No2) | 2.68998e-08 prot_O75908 [extracellular] + pmet_HMR_3683 [endoplasmic reticulum] -> cholesterol-ester-10,13,16-docosa [endoplasmic reticulum] + CoA [endoplasmic reticulum] | several | - | SOAT2 | -
HMR_0716No1: (No1) | 1.66135e-07 prot_Q9NUN7 [extracellular] + pmet_HMR_0716 [cytosol] -> fatty acid-LD-SM pool [cytosol] + phytosphingosine [cytosol] | several | - | ACER3 | -
HMR_0716No2: (No2) | pmet_HMR_0716 [cytosol] + 3.04664e-05 prot_Q13510 [extracellular] -> fatty acid-LD-SM pool [cytosol] + phytosphingosine [cytosol] | several | - | ASAH1 | -
HMR_0716No3: (No3) | pmet_HMR_0716 [cytosol] + 3.04664e-05 prot_Q8TDN7 [extracellular] -> fatty acid-LD-SM pool [cytosol] + phytosphingosine [cytosol] | several | - | ACER1 | -
HMR_0716No4: (No4) | pmet_HMR_0716 [cytosol] + 3.04664e-05 prot_Q5QJU3 [extracellular] -> fatty acid-LD-SM pool [cytosol] + phytosphingosine [cytosol] | several | - | ACER2 | -
HMR_0716No5: (No5) | pmet_HMR_0716 [cytosol] + 3.04664e-05 prot_Q9NR71 [extracellular] -> fatty acid-LD-SM pool [cytosol] + phytosphingosine [cytosol] | several | - | ASAH2 | -
HMR_0735No1: (No1) | pmet_HMR_0735 [Golgi apparatus] + 0.000179211 prot_Q8NHU3 [extracellular] -> 1,2-diacylglycerol-LD-TAG pool [Golgi apparatus] + SM pool [Golgi apparatus] | several | - | SGMS2 | -
HMR_0735No2: (No2) | pmet_HMR_0735 [Golgi apparatus] + 0.000179211 prot_Q86VZ5 [extracellular] -> 1,2-diacylglycerol-LD-TAG pool [Golgi apparatus] + SM pool [Golgi apparatus] | several | - | SGMS1 | -
HMR_0736No1: (No1) | 0.000179211 prot_Q8NHU3 [extracellular] + pmet_HMR_0736 [cytosol] -> 1,2-diacylglycerol-LD-TAG pool [cytosol] + SM pool [cytosol] | several | - | SGMS2 | -
HMR_0736No2: (No2) | 0.000179211 prot_Q86VZ5 [extracellular] + pmet_HMR_0736 [cytosol] -> 1,2-diacylglycerol-LD-TAG pool [cytosol] + SM pool [cytosol] | several | - | SGMS1 | -
HMR_0738No1: (No1) | pmet_HMR_0738 [cytosol] + 0.000241546 prot_O15269 [extracellular] -> 3-dehydrosphinganine [cytosol] + CO2 [cytosol] + CoA [cytosol] | several | - | SPTLC1 | -
HMR_0738No2: (No2) | pmet_HMR_0738 [cytosol] + 0.000241546 prot_O15270 [extracellular] -> 3-dehydrosphinganine [cytosol] + CO2 [cytosol] + CoA [cytosol] | several | - | SPTLC2 | -
HMR_0738No3: (No3) | pmet_HMR_0738 [cytosol] + 0.000241546 prot_Q9NUV7 [extracellular] -> 3-dehydrosphinganine [cytosol] + CO2 [cytosol] + CoA [cytosol] | several | - | SPTLC3 | -
HMR_0744No1: (No1) | pmet_HMR_0744 [cytosol] + 0.00650533 prot_Q9NRA0 [extracellular] -> ADP [cytosol] + sphinganine-1-phosphate [cytosol] | several | - | SPHK2 | -
HMR_0744No2: (No2) | pmet_HMR_0744 [cytosol] + 0.00650533 prot_Q10586 [extracellular] -> ADP [cytosol] + sphinganine-1-phosphate [cytosol] | several | - | DBP | -
HMR_0744No3: (No3) | pmet_HMR_0744 [cytosol] + 0.00650533 prot_Q9NYA1 [extracellular] -> ADP [cytosol] + sphinganine-1-phosphate [cytosol] | several | - | SPHK1 | -
HMR_0746No1: (No1) | pmet_HMR_0746 [cytosol] + 7.84683e-07 prot_O14494 [extracellular] -> Pi [cytosol] + sphinganine [cytosol] | several | - | PLPP1 | -
HMR_0746No2: (No2) | pmet_HMR_0746 [cytosol] + 7.84683e-07 prot_Q92539 [extracellular] -> Pi [cytosol] + sphinganine [cytosol] | several | - | LPIN2 | -
HMR_0746No3: (No3) | pmet_HMR_0746 [cytosol] + 7.84683e-07 prot_Q9BQK8 [extracellular] -> Pi [cytosol] + sphinganine [cytosol] | several | - | LPIN3 | -
HMR_0746No4: (No4) | pmet_HMR_0746 [cytosol] + 7.84683e-07 prot_Q14693 [extracellular] -> Pi [cytosol] + sphinganine [cytosol] | several | - | LPIN1 | -
HMR_0746No5: (No5) | pmet_HMR_0746 [cytosol] + 7.84683e-07 prot_O43688 [extracellular] -> Pi [cytosol] + sphinganine [cytosol] | several | - | PLPP2 | -
HMR_0746No6: (No6) | pmet_HMR_0746 [cytosol] + 7.84683e-07 prot_O14495 [extracellular] -> Pi [cytosol] + sphinganine [cytosol] | several | - | PLPP3 | -
HMR_0750No1: (No1) | pmet_HMR_0750 [cytosol] + 0.00469219 prot_Q9HA82 [extracellular] -> CoA [cytosol] + dihydroceramide pool [cytosol] | several | - | CERS4 | -
HMR_0750No2: (No2) | pmet_HMR_0750 [cytosol] + 0.00469219 prot_Q8N5B7 [extracellular] -> CoA [cytosol] + dihydroceramide pool [cytosol] | several | - | CERS5 | -
HMR_0750No3: (No3) | pmet_HMR_0750 [cytosol] + 0.00469219 prot_Q96G23 [extracellular] -> CoA [cytosol] + dihydroceramide pool [cytosol] | several | - | CERS2 | -
HMR_0750No4: (No4) | pmet_HMR_0750 [cytosol] + 0.00469219 prot_Q8IU89 [extracellular] -> CoA [cytosol] + dihydroceramide pool [cytosol] | several | - | CERS3 | -
HMR_0750No5: (No5) | pmet_HMR_0750 [cytosol] + 0.00469219 prot_Q6ZMG9 [extracellular] -> CoA [cytosol] + dihydroceramide pool [cytosol] | several | - | CERS6 | -
HMR_0750No6: (No6) | pmet_HMR_0750 [cytosol] + 0.00469219 prot_P27544 [extracellular] -> CoA [cytosol] + dihydroceramide pool [cytosol] | several | - | CERS1 | -
HMR_0753No1: (No1) | 1.66135e-07 prot_Q9NUN7 [extracellular] + pmet_HMR_0753 [cytosol] -> fatty acid-LD-SM pool [cytosol] + sphinganine [cytosol] | several | - | ACER3 | -
HMR_0753No2: (No2) | 3.04664e-05 prot_Q13510 [extracellular] + pmet_HMR_0753 [cytosol] -> fatty acid-LD-SM pool [cytosol] + sphinganine [cytosol] | several | - | ASAH1 | -
HMR_0753No3: (No3) | 3.04664e-05 prot_Q8TDN7 [extracellular] + pmet_HMR_0753 [cytosol] -> fatty acid-LD-SM pool [cytosol] + sphinganine [cytosol] | several | - | ACER1 | -
HMR_0753No4: (No4) | 3.04664e-05 prot_Q5QJU3 [extracellular] + pmet_HMR_0753 [cytosol] -> fatty acid-LD-SM pool [cytosol] + sphinganine [cytosol] | several | - | ACER2 | -
HMR_0753No5: (No5) | 3.04664e-05 prot_Q9NR71 [extracellular] + pmet_HMR_0753 [cytosol] -> fatty acid-LD-SM pool [cytosol] + sphinganine [cytosol] | several | - | ASAH2 | -
HMR_0754No1: (No1) | pmet_HMR_0754 [cytosol] + 0.000793651 prot_O15121 [extracellular] -> ceramide pool [cytosol] + 2 H2O [cytosol] + NADP+ [cytosol] | several | - | DEGS1 | -
HMR_0754No2: (No2) | 9.61058e-06 prot_Q6QHC5 [extracellular] + pmet_HMR_0754 [cytosol] -> ceramide pool [cytosol] + 2 H2O [cytosol] + NADP+ [cytosol] | several | - | DEGS2 | -
HMR_0758No1: (No1) | 0.00469219 prot_Q9HA82 [extracellular] + pmet_HMR_0758 [cytosol] -> acyl-CoA-LD-SM pool [cytosol] + sphingosine [cytosol] | several | - | CERS4 | -
HMR_0758No2: (No2) | 0.00469219 prot_Q8N5B7 [extracellular] + pmet_HMR_0758 [cytosol] -> acyl-CoA-LD-SM pool [cytosol] + sphingosine [cytosol] | several | - | CERS5 | -
HMR_0758No3: (No3) | 0.00469219 prot_Q96G23 [extracellular] + pmet_HMR_0758 [cytosol] -> acyl-CoA-LD-SM pool [cytosol] + sphingosine [cytosol] | several | - | CERS2 | -
HMR_0758No4: (No4) | 0.00469219 prot_Q8IU89 [extracellular] + pmet_HMR_0758 [cytosol] -> acyl-CoA-LD-SM pool [cytosol] + sphingosine [cytosol] | several | - | CERS3 | -
HMR_0758No5: (No5) | 0.00469219 prot_Q6ZMG9 [extracellular] + pmet_HMR_0758 [cytosol] -> acyl-CoA-LD-SM pool [cytosol] + sphingosine [cytosol] | several | - | CERS6 | -
HMR_0758No6: (No6) | 0.00469219 prot_P27544 [extracellular] + pmet_HMR_0758 [cytosol] -> acyl-CoA-LD-SM pool [cytosol] + sphingosine [cytosol] | several | - | CERS1 | -
HMR_0762No1: (No1) | pmet_HMR_0762 [cytosol] + 7.93651e-06 prot_Q9HCG7 [extracellular] -> ceramide pool [cytosol] + glucose [cytosol] | several | - | GBA2 | -
HMR_0762No2: (No2) | pmet_HMR_0762 [cytosol] + 7.93651e-06 prot_P04062 [extracellular] -> ceramide pool [cytosol] + glucose [cytosol] | several | - | GBA1 | -
HMR_0765No1: (No1) | pmet_HMR_0765 [endoplasmic reticulum] + 5.46162e-08 prot_Q68CQ7 [extracellular] -> LacCer pool [endoplasmic reticulum] + UDP [endoplasmic reticulum] | several | - | GLT8D1 | -
HMR_0765No2: (No2) | pmet_HMR_0765 [endoplasmic reticulum] + 5.46162e-08 prot_Q9UBV7 [extracellular] -> LacCer pool [endoplasmic reticulum] + UDP [endoplasmic reticulum] | several | - | B4GALT7 | -
HMR_0765No3: (No3) | pmet_HMR_0765 [endoplasmic reticulum] + 5.46162e-08 prot_Q9NUD9 [extracellular] -> LacCer pool [endoplasmic reticulum] + UDP [endoplasmic reticulum] | several | - | PIGV | -
HMR_0765No4: (No4) | pmet_HMR_0765 [endoplasmic reticulum] + 5.46162e-08 prot_Q92521 [extracellular] -> LacCer pool [endoplasmic reticulum] + UDP [endoplasmic reticulum] | several | - | PIGB | -
HMR_0765No5: (No5) | pmet_HMR_0765 [endoplasmic reticulum] + 5.46162e-08 prot_Q8WZA1 [extracellular] -> LacCer pool [endoplasmic reticulum] + UDP [endoplasmic reticulum] | several | - | POMGNT1 | -
HMR_0765No6: (No6) | 5.46162e-08 prot_P15291 [extracellular] + pmet_HMR_0765 [endoplasmic reticulum] -> LacCer pool [endoplasmic reticulum] + UDP [endoplasmic reticulum] | several | - | B4GALT1 | -
HMR_0765No7: (No7) | pmet_HMR_0765 [endoplasmic reticulum] + 5.46162e-08 prot_Q9NYU1 [extracellular] -> LacCer pool [endoplasmic reticulum] + UDP [endoplasmic reticulum] | several | - | UGGT2 | -
HMR_0765No8: (No8) | 5.46162e-08 prot_Q7Z4T8 [extracellular] + pmet_HMR_0765 [endoplasmic reticulum] -> LacCer pool [endoplasmic reticulum] + UDP [endoplasmic reticulum] | several | - | GALNTL5 | -
HMR_0765No9: (No9) | 5.46162e-08 prot_Q86SF2 [extracellular] + pmet_HMR_0765 [endoplasmic reticulum] -> LacCer pool [endoplasmic reticulum] + UDP [endoplasmic reticulum] | several | - | GALNT7 | -
HMR_0765No10: (No10) | 5.46162e-08 prot_O60909 [extracellular] + pmet_HMR_0765 [endoplasmic reticulum] -> LacCer pool [endoplasmic reticulum] + UDP [endoplasmic reticulum] | several | - | B4GALT2 | -
HMR_0765No11: (No11) | 5.46162e-08 prot_Q9UNA3 [extracellular] + pmet_HMR_0765 [endoplasmic reticulum] -> LacCer pool [endoplasmic reticulum] + UDP [endoplasmic reticulum] | several | - | A4GNT | -
HMR_0765No12: (No12) | pmet_HMR_0765 [endoplasmic reticulum] + 5.46162e-08 prot_Q9UBX8 [extracellular] -> LacCer pool [endoplasmic reticulum] + UDP [endoplasmic reticulum] | several | - | B4GALT6 | -
HMR_0765No13: (No13) | pmet_HMR_0765 [endoplasmic reticulum] + 5.46162e-08 prot_Q86VD9 [extracellular] -> LacCer pool [endoplasmic reticulum] + UDP [endoplasmic reticulum] | several | - | PIGZ | -
HMR_0765No14: (No14) | pmet_HMR_0765 [endoplasmic reticulum] + 5.46162e-08 prot_Q9H1C3 [extracellular] -> LacCer pool [endoplasmic reticulum] + UDP [endoplasmic reticulum] | several | - | GLT8D2 | -
HMR_0765No15: (No15) | pmet_HMR_0765 [endoplasmic reticulum] + 7.71605e-05 prot_O60513 [extracellular] -> LacCer pool [endoplasmic reticulum] + UDP [endoplasmic reticulum] | several | - | B4GALT4 | -
HMR_0765No16: (No16) | pmet_HMR_0765 [endoplasmic reticulum] + 5.46162e-08 prot_Q6ZNI0 [extracellular] -> LacCer pool [endoplasmic reticulum] + UDP [endoplasmic reticulum] | several | - | GCNT7 | -
HMR_0765No17: (No17) | 0.0241721 prot_P46977 [extracellular] + pmet_HMR_0765 [endoplasmic reticulum] -> LacCer pool [endoplasmic reticulum] + UDP [endoplasmic reticulum] | several | - | STT3A | -
HMR_0765No18: (No18) | pmet_HMR_0765 [endoplasmic reticulum] + 5.46162e-08 prot_Q9NYU2 [extracellular] -> LacCer pool [endoplasmic reticulum] + UDP [endoplasmic reticulum] | several | - | UGGT1 | -
HMR_0765No19: (No19) | pmet_HMR_0765 [endoplasmic reticulum] + 5.46162e-08 prot_Q6L9W6 [extracellular] -> LacCer pool [endoplasmic reticulum] + UDP [endoplasmic reticulum] | several | - | B4GALNT3 | -
HMR_0765No20: (No20) | pmet_HMR_0765 [endoplasmic reticulum] + 5.46162e-08 prot_Q9H3S5 [extracellular] -> LacCer pool [endoplasmic reticulum] + UDP [endoplasmic reticulum] | several | - | PIGM | -
HMR_0765No21: (No21) | pmet_HMR_0765 [endoplasmic reticulum] + 0.000112007 prot_O15294 [extracellular] -> LacCer pool [endoplasmic reticulum] + UDP [endoplasmic reticulum] | several | - | OGT | -
HMR_0765No22: (No22) | pmet_HMR_0765 [endoplasmic reticulum] + 5.46162e-08 prot_Q8N5D6 [extracellular] -> LacCer pool [endoplasmic reticulum] + UDP [endoplasmic reticulum] | several | - | GBGT1 | -
HMR_0765No23: (No23) | pmet_HMR_0765 [endoplasmic reticulum] + 5.46162e-08 prot_Q8NFL0 [extracellular] -> LacCer pool [endoplasmic reticulum] + UDP [endoplasmic reticulum] | several | - | B3GNT7 | -
HMR_0765No24: (No24) | 5.46162e-08 prot_O43286 [extracellular] + pmet_HMR_0765 [endoplasmic reticulum] -> LacCer pool [endoplasmic reticulum] + UDP [endoplasmic reticulum] | several | - | B4GALT5 | -
HMR_0765No25: (No25) | 5.46162e-08 prot_O60512 [extracellular] + pmet_HMR_0765 [endoplasmic reticulum] -> LacCer pool [endoplasmic reticulum] + UDP [endoplasmic reticulum] | several | - | B4GALT3 | -
HMR_0765No26: (No26) | pmet_HMR_0765 [endoplasmic reticulum] + 5.46162e-08 prot_O43825 [extracellular] -> LacCer pool [endoplasmic reticulum] + UDP [endoplasmic reticulum] | several | - | B3GALT2 | -
HMR_0765No27: (No27) | pmet_HMR_0765 [endoplasmic reticulum] + 5.46162e-08 prot_Q8NCR0 [extracellular] -> LacCer pool [endoplasmic reticulum] + UDP [endoplasmic reticulum] | several | - | B3GALNT2 | -
HMR_0765No28: (No28) | pmet_HMR_0765 [endoplasmic reticulum] + 0.00765228 prot_Q8NBL1 [extracellular] -> LacCer pool [endoplasmic reticulum] + UDP [endoplasmic reticulum] | several | - | POGLUT1 | -
HMR_0765No29: (No29) | 0.0241721 prot_Q8TCJ2 [extracellular] + pmet_HMR_0765 [endoplasmic reticulum] -> LacCer pool [endoplasmic reticulum] + UDP [endoplasmic reticulum] | several | - | STT3B | -
HMR_0765No30: (No30) | pmet_HMR_0765 [endoplasmic reticulum] + 5.46162e-08 prot_Q8NHY0 [extracellular] -> LacCer pool [endoplasmic reticulum] + UDP [endoplasmic reticulum] | several | - | B4GALNT2 | -
HMR_0765No31: (No31) | pmet_HMR_0765 [endoplasmic reticulum] + 1.37741e-06 prot_Q3V5L5 [extracellular] -> LacCer pool [endoplasmic reticulum] + UDP [endoplasmic reticulum] | several | - | MGAT5B | -
HMR_0765No32: (No32) | pmet_HMR_0765 [endoplasmic reticulum] + 0.00156937 prot_Q9NY97 [extracellular] -> LacCer pool [endoplasmic reticulum] + UDP [endoplasmic reticulum] | several | - | B3GNT2 | -
HMR_0765No33: (No33) | pmet_HMR_0765 [endoplasmic reticulum] + 5.46162e-08 prot_Q9Y5Z6 [extracellular] -> LacCer pool [endoplasmic reticulum] + UDP [endoplasmic reticulum] | several | - | B3GALT1 | -
HMR_0765No34: (No34) | pmet_HMR_0765 [endoplasmic reticulum] + 5.46162e-08 prot_Q9Y231 [extracellular] -> LacCer pool [endoplasmic reticulum] + UDP [endoplasmic reticulum] | several | - | FUT9 | -
HMR_0765No35: (No35) | pmet_HMR_0765 [endoplasmic reticulum] + 5.46162e-08 prot_Q6P4F1 [extracellular] -> LacCer pool [endoplasmic reticulum] + UDP [endoplasmic reticulum] | several | - | POFUT3 | -
HMR_0765No36: (No36) | pmet_HMR_0765 [endoplasmic reticulum] + 5.46162e-08 prot_Q67FW5 [extracellular] -> LacCer pool [endoplasmic reticulum] + UDP [endoplasmic reticulum] | several | - | QTGAL | -
HMR_0765No37: (No37) | pmet_HMR_0765 [endoplasmic reticulum] + 0.00156937 prot_Q9C0J1 [extracellular] -> LacCer pool [endoplasmic reticulum] + UDP [endoplasmic reticulum] | several | - | B3GNT4 | -
HMR_0765No38: (No38) | pmet_HMR_0765 [endoplasmic reticulum] + 5.46162e-08 prot_Q9BYG0 [extracellular] -> LacCer pool [endoplasmic reticulum] + UDP [endoplasmic reticulum] | several | - | B3GNT5 | -
HMR_0765No39: (No39) | pmet_HMR_0765 [endoplasmic reticulum] + 5.46162e-08 prot_Q7Z7M8 [extracellular] -> LacCer pool [endoplasmic reticulum] + UDP [endoplasmic reticulum] | several | - | B3GNT8 | -
HMR_0765No40: (No40) | pmet_HMR_0765 [endoplasmic reticulum] + 0.00156937 prot_Q9Y2A9 [extracellular] -> LacCer pool [endoplasmic reticulum] + UDP [endoplasmic reticulum] | several | - | B3GNT3 | -
HMR_0765No41: (No41) | pmet_HMR_0765 [endoplasmic reticulum] + 5.46162e-08 prot_Q11130 [extracellular] -> LacCer pool [endoplasmic reticulum] + UDP [endoplasmic reticulum] | several | - | FUT7 | -
HMR_0765No42: (No42) | pmet_HMR_0765 [endoplasmic reticulum] + 5.46162e-08 prot_Q76KP1 [extracellular] -> LacCer pool [endoplasmic reticulum] + UDP [endoplasmic reticulum] | several | - | B4GALNT4 | -
HMR_0765No43: (No43) | pmet_HMR_0765 [endoplasmic reticulum] + 5.46162e-08 prot_Q9Y2C3 [extracellular] -> LacCer pool [endoplasmic reticulum] + UDP [endoplasmic reticulum] | several | - | B3GALT5 | -
HMR_0765No44: (No44) | pmet_HMR_0765 [endoplasmic reticulum] + 5.46162e-08 prot_Q6Y288 [extracellular] -> LacCer pool [endoplasmic reticulum] + UDP [endoplasmic reticulum] | several | - | B3GLCT | -
HMR_0765No45: (No45) | pmet_HMR_0765 [endoplasmic reticulum] + 5.46162e-08 prot_Q6GMV1 [extracellular] -> LacCer pool [endoplasmic reticulum] + UDP [endoplasmic reticulum] | several | - | ENSG00000189366 | -
HMR_0765No46: (No46) | pmet_HMR_0765 [endoplasmic reticulum] + 5.46162e-08 prot_P22083 [extracellular] -> LacCer pool [endoplasmic reticulum] + UDP [endoplasmic reticulum] | several | - | FUT4 | -
HMR_0765No47: (No47) | pmet_HMR_0765 [endoplasmic reticulum] + 5.46162e-08 prot_Q495W5 [extracellular] -> LacCer pool [endoplasmic reticulum] + UDP [endoplasmic reticulum] | several | - | POFUT4 | -
HMR_0765No48: (No48) | 3.97393 prot_Q6ZMB0 [extracellular] + pmet_HMR_0765 [endoplasmic reticulum] -> LacCer pool [endoplasmic reticulum] + UDP [endoplasmic reticulum] | several | - | B3GNT6 | -
HMR_0765No49: (No49) | pmet_HMR_0765 [endoplasmic reticulum] + 5.46162e-08 prot_Q7Z4J2 [extracellular] -> LacCer pool [endoplasmic reticulum] + UDP [endoplasmic reticulum] | several | - | GLT6D1 | -
HMR_0765No50: (No50) | pmet_HMR_0765 [endoplasmic reticulum] + 5.46162e-08 prot_A6NG13 [extracellular] -> LacCer pool [endoplasmic reticulum] + UDP [endoplasmic reticulum] | several | - | MGAT4D | -
HMR_0765No51: (No51) | pmet_HMR_0765 [endoplasmic reticulum] + 5.46162e-08 prot_Q6UX72 [extracellular] -> LacCer pool [endoplasmic reticulum] + UDP [endoplasmic reticulum] | several | - | B3GNT9 | -
HMR_0765No52: (No52) | pmet_HMR_0765 [endoplasmic reticulum] + 5.46162e-08 prot_C9J202 [extracellular] -> LacCer pool [endoplasmic reticulum] + UDP [endoplasmic reticulum] | several | - | ALG1L2 | -
HMR_0767No1: (No1) | 7.84683e-07 prot_O14494 [extracellular] + pmet_HMR_0767 [cytosol] -> ceramide pool [cytosol] + Pi [cytosol] | several | - | PLPP1 | -
HMR_0767No2: (No2) | 7.84683e-07 prot_Q92539 [extracellular] + pmet_HMR_0767 [cytosol] -> ceramide pool [cytosol] + Pi [cytosol] | several | - | LPIN2 | -
HMR_0767No3: (No3) | pmet_HMR_0767 [cytosol] + 7.84683e-07 prot_Q96GM1 [extracellular] -> ceramide pool [cytosol] + Pi [cytosol] | several | - | PLPPR2 | -
HMR_0767No4: (No4) | pmet_HMR_0767 [cytosol] + 7.84683e-07 prot_Q7Z2D5 [extracellular] -> ceramide pool [cytosol] + Pi [cytosol] | several | - | PLPPR4 | -
HMR_0767No5: (No5) | pmet_HMR_0767 [cytosol] + 7.84683e-07 prot_Q6T4P5 [extracellular] -> ceramide pool [cytosol] + Pi [cytosol] | several | - | PLPPR3 | -
HMR_0767No6: (No6) | 7.84683e-07 prot_Q9BQK8 [extracellular] + pmet_HMR_0767 [cytosol] -> ceramide pool [cytosol] + Pi [cytosol] | several | - | LPIN3 | -
HMR_0767No7: (No7) | 7.84683e-07 prot_Q14693 [extracellular] + pmet_HMR_0767 [cytosol] -> ceramide pool [cytosol] + Pi [cytosol] | several | - | LPIN1 | -
HMR_0767No8: (No8) | 7.84683e-07 prot_O43688 [extracellular] + pmet_HMR_0767 [cytosol] -> ceramide pool [cytosol] + Pi [cytosol] | several | - | PLPP2 | -
HMR_0767No9: (No9) | pmet_HMR_0767 [cytosol] + 7.84683e-07 prot_Q8NEB5 [extracellular] -> ceramide pool [cytosol] + Pi [cytosol] | several | - | PLPP5 | -
HMR_0767No10: (No10) | 7.84683e-07 prot_O14495 [extracellular] + pmet_HMR_0767 [cytosol] -> ceramide pool [cytosol] + Pi [cytosol] | several | - | PLPP3 | -
HMR_0767No11: (No11) | pmet_HMR_0767 [cytosol] + 7.84683e-07 prot_Q5VZY2 [extracellular] -> ceramide pool [cytosol] + Pi [cytosol] | several | - | PLPP4 | -
HMR_0773No1: (No1) | 0.00650533 prot_Q9NRA0 [extracellular] + pmet_HMR_0773 [cytosol] -> ADP [cytosol] + sphingosine-1-phosphate [cytosol] | several | - | SPHK2 | -
HMR_0773No2: (No2) | 0.00650533 prot_Q10586 [extracellular] + pmet_HMR_0773 [cytosol] -> ADP [cytosol] + sphingosine-1-phosphate [cytosol] | several | - | DBP | -
HMR_0773No3: (No3) | 0.00650533 prot_Q9NYA1 [extracellular] + pmet_HMR_0773 [cytosol] -> ADP [cytosol] + sphingosine-1-phosphate [cytosol] | several | - | SPHK1 | -
HMR_0775No1: (No1) | 7.84683e-07 prot_O14494 [extracellular] + pmet_HMR_0775 [cytosol] -> Pi [cytosol] + sphingosine [cytosol] | several | - | PLPP1 | -
HMR_0775No2: (No2) | 7.84683e-07 prot_Q92539 [extracellular] + pmet_HMR_0775 [cytosol] -> Pi [cytosol] + sphingosine [cytosol] | several | - | LPIN2 | -
HMR_0775No3: (No3) | 7.84683e-07 prot_Q9BQK8 [extracellular] + pmet_HMR_0775 [cytosol] -> Pi [cytosol] + sphingosine [cytosol] | several | - | LPIN3 | -
HMR_0775No4: (No4) | 7.84683e-07 prot_Q14693 [extracellular] + pmet_HMR_0775 [cytosol] -> Pi [cytosol] + sphingosine [cytosol] | several | - | LPIN1 | -
HMR_0775No5: (No5) | 7.84683e-07 prot_O43688 [extracellular] + pmet_HMR_0775 [cytosol] -> Pi [cytosol] + sphingosine [cytosol] | several | - | PLPP2 | -
HMR_0775No6: (No6) | 7.84683e-07 prot_O14495 [extracellular] + pmet_HMR_0775 [cytosol] -> Pi [cytosol] + sphingosine [cytosol] | several | - | PLPP3 | -
HMR_0795No1: (No1) | pmet_HMR_0795 [cytosol] + 6.19302e-07 prot_Q9NY59 [extracellular] -> ceramide pool [cytosol] + phosphocholine [cytosol] | several | - | SMPD3 | -
HMR_0795No2: (No2) | pmet_HMR_0795 [cytosol] + 6.19302e-07 prot_O60906 [extracellular] -> ceramide pool [cytosol] + phosphocholine [cytosol] | several | - | SMPD2 | -
HMR_0795No3: (No3) | pmet_HMR_0795 [cytosol] + 6.19302e-07 prot_Q9NXE4 [extracellular] -> ceramide pool [cytosol] + phosphocholine [cytosol] | several | - | SMPD4 | -
HMR_0795No4: (No4) | pmet_HMR_0795 [cytosol] + 6.19302e-07 prot_P17405 [extracellular] -> ceramide pool [cytosol] + phosphocholine [cytosol] | several | - | SMPD1 | -
HMR_0795No5: (No5) | pmet_HMR_0795 [cytosol] + 6.19302e-07 prot_Q6UWV6 [extracellular] -> ceramide pool [cytosol] + phosphocholine [cytosol] | several | - | ENPP7 | -
HMR_8155No1: (No1) | 8.68056e-06 prot_Q11201 [extracellular] + pmet_HMR_8155 [Golgi apparatus] -> CMP [Golgi apparatus] + sialyl-galactosylgloboside [Golgi apparatus] | several | - | ST3GAL1 | -
HMR_8155No2: (No2) | 0.00047081 prot_Q11206 [extracellular] + pmet_HMR_8155 [Golgi apparatus] -> CMP [Golgi apparatus] + sialyl-galactosylgloboside [Golgi apparatus] | several | - | ST3GAL4 | -
HMR_8155No3: (No3) | 8.68056e-06 prot_Q16842 [extracellular] + pmet_HMR_8155 [Golgi apparatus] -> CMP [Golgi apparatus] + sialyl-galactosylgloboside [Golgi apparatus] | several | - | ST3GAL2 | -
HMR_8167No1: (No1) | 8.68056e-06 prot_Q11201 [extracellular] + pmet_HMR_8167 [Golgi apparatus] -> CMP [Golgi apparatus] + GM1b [Golgi apparatus] | several | - | ST3GAL1 | -
HMR_8167No2: (No2) | 0.00047081 prot_Q11206 [extracellular] + pmet_HMR_8167 [Golgi apparatus] -> CMP [Golgi apparatus] + GM1b [Golgi apparatus] | several | - | ST3GAL4 | -
HMR_8167No3: (No3) | 8.68056e-06 prot_Q16842 [extracellular] + pmet_HMR_8167 [Golgi apparatus] -> CMP [Golgi apparatus] + GM1b [Golgi apparatus] | several | - | ST3GAL2 | -
HMR_8168No1: (No1) | pmet_HMR_8168 [Golgi apparatus] + 0.00047081 prot_Q9BVH7 [extracellular] -> CMP [Golgi apparatus] + GD1alpha [Golgi apparatus] | several | - | ST6GALNAC5 | -
HMR_8168No2: (No2) | pmet_HMR_8168 [Golgi apparatus] + 0.00047081 prot_Q9H4F1 [extracellular] -> CMP [Golgi apparatus] + GD1alpha [Golgi apparatus] | several | - | ST6GALNAC4 | -
HMR_8168No3: (No3) | pmet_HMR_8168 [Golgi apparatus] + 0.00047081 prot_Q969X2 [extracellular] -> CMP [Golgi apparatus] + GD1alpha [Golgi apparatus] | several | - | ST6GALNAC6 | -
HMR_8168No4: (No4) | pmet_HMR_8168 [Golgi apparatus] + 0.00047081 prot_Q8NDV1 [extracellular] -> CMP [Golgi apparatus] + GD1alpha [Golgi apparatus] | several | - | ST6GALNAC3 | -
HMR_8188No1: (No1) | 8.68056e-06 prot_Q11201 [extracellular] + pmet_HMR_8188 [Golgi apparatus] -> CMP [Golgi apparatus] + GD1a [Golgi apparatus] | several | - | ST3GAL1 | -
HMR_8188No2: (No2) | 0.00047081 prot_Q11206 [extracellular] + pmet_HMR_8188 [Golgi apparatus] -> CMP [Golgi apparatus] + GD1a [Golgi apparatus] | several | - | ST3GAL4 | -
HMR_8188No3: (No3) | 8.68056e-06 prot_Q16842 [extracellular] + pmet_HMR_8188 [Golgi apparatus] -> CMP [Golgi apparatus] + GD1a [Golgi apparatus] | several | - | ST3GAL2 | -
HMR_8189No1: (No1) | 8.68056e-06 prot_Q11201 [extracellular] + pmet_HMR_8189 [Golgi apparatus] -> CMP [Golgi apparatus] + GT1b [Golgi apparatus] | several | - | ST3GAL1 | -
HMR_8189No2: (No2) | 0.00047081 prot_Q11206 [extracellular] + pmet_HMR_8189 [Golgi apparatus] -> CMP [Golgi apparatus] + GT1b [Golgi apparatus] | several | - | ST3GAL4 | -
HMR_8189No3: (No3) | 8.68056e-06 prot_Q16842 [extracellular] + pmet_HMR_8189 [Golgi apparatus] -> CMP [Golgi apparatus] + GT1b [Golgi apparatus] | several | - | ST3GAL2 | -
HMR_8221No1: (No1) | pmet_HMR_8221 [Golgi apparatus] + 2.65583e-08 prot_P19526 [extracellular] -> fucosyl-galactosylgloboside [Golgi apparatus] + GDP [Golgi apparatus] | several | - | FUT1 | -
HMR_8221No2: (No2) | pmet_HMR_8221 [Golgi apparatus] + 0.0396825 prot_Q10981 [extracellular] -> fucosyl-galactosylgloboside [Golgi apparatus] + GDP [Golgi apparatus] | several | - | FUT2 | -
HMR_8246No1: (No1) | 6.19302e-07 prot_Q9NY59 [extracellular] + pmet_HMR_8246 [cytosol] -> phosphocholine [cytosol] + sphingosine [cytosol] | several | - | SMPD3 | -
HMR_8246No2: (No2) | 6.19302e-07 prot_O60906 [extracellular] + pmet_HMR_8246 [cytosol] -> phosphocholine [cytosol] + sphingosine [cytosol] | several | - | SMPD2 | -
HMR_8246No3: (No3) | 6.19302e-07 prot_Q9NXE4 [extracellular] + pmet_HMR_8246 [cytosol] -> phosphocholine [cytosol] + sphingosine [cytosol] | several | - | SMPD4 | -
HMR_8246No4: (No4) | 6.19302e-07 prot_P17405 [extracellular] + pmet_HMR_8246 [cytosol] -> phosphocholine [cytosol] + sphingosine [cytosol] | several | - | SMPD1 | -
HMR_8246No5: (No5) | 6.19302e-07 prot_Q6UWV6 [extracellular] + pmet_HMR_8246 [cytosol] -> phosphocholine [cytosol] + sphingosine [cytosol] | several | - | ENPP7 | -
HMR_0453No1: (No1) | 1.9425e-06 prot_P15121 [extracellular] + pmet_HMR_0453 [cytosol] -> glycerol [cytosol] + NADP+ [cytosol] | several | - | AKR1B1 | -
HMR_0453No2: (No2) | 4.2735e-05 prot_P14550 [extracellular] + pmet_HMR_0453 [cytosol] -> glycerol [cytosol] + NADP+ [cytosol] | several | - | AKR1A1 | -
HMR_0453No3: (No3) | 5.77741e-08 prot_P28332 [extracellular] + pmet_HMR_0453 [cytosol] -> glycerol [cytosol] + NADP+ [cytosol] | several | - | ADH6 | -
HMR_0453No4: (No4) | 5.77741e-08 prot_P07327 [extracellular] + pmet_HMR_0453 [cytosol] -> glycerol [cytosol] + NADP+ [cytosol] | several | - | ADH1A | -
HMR_0453No5: (No5) | 5.77741e-08 prot_P40394 [extracellular] + pmet_HMR_0453 [cytosol] -> glycerol [cytosol] + NADP+ [cytosol] | several | - | ADH7 | -
HMR_0453No6: (No6) | 5.77741e-08 prot_P00325 [extracellular] + pmet_HMR_0453 [cytosol] -> glycerol [cytosol] + NADP+ [cytosol] | several | - | ADH1B | -
HMR_0453No7: (No7) | 5.77741e-08 prot_P11766 [extracellular] + pmet_HMR_0453 [cytosol] -> glycerol [cytosol] + NADP+ [cytosol] | several | - | ADH5 | -
HMR_0453No8: (No8) | 1.55183e-06 prot_O60218 [extracellular] + pmet_HMR_0453 [cytosol] -> glycerol [cytosol] + NADP+ [cytosol] | several | - | AKR1B10 | -
HMR_0453No9: (No9) | 5.77741e-08 prot_P08319 [extracellular] + pmet_HMR_0453 [cytosol] -> glycerol [cytosol] + NADP+ [cytosol] | several | - | ADH4 | -
HMR_0453No10: (No10) | 5.77741e-08 prot_P00326 [extracellular] + pmet_HMR_0453 [cytosol] -> glycerol [cytosol] + NADP+ [cytosol] | several | - | ADH1C | -
HMR_0456No1: (No1) | 7.93651e-05 prot_P51648 [extracellular] + pmet_HMR_0456 [cytosol] -> glycerate [cytosol] + H+ [cytosol] + NADH [cytosol] | several | - | ALDH3A2 | -
HMR_0456No2: (No2) | 7.93651e-05 prot_P05091 [extracellular] + pmet_HMR_0456 [cytosol] -> glycerate [cytosol] + H+ [cytosol] + NADH [cytosol] | several | - | ALDH2 | -
HMR_0456No3: (No3) | 7.93651e-05 prot_P30837 [extracellular] + pmet_HMR_0456 [cytosol] -> glycerate [cytosol] + H+ [cytosol] + NADH [cytosol] | several | - | ALDH1B1 | -
HMR_0456No4: (No4) | 7.93651e-05 prot_P49189 [extracellular] + pmet_HMR_0456 [cytosol] -> glycerate [cytosol] + H+ [cytosol] + NADH [cytosol] | several | - | ALDH9A1 | -
HMR_0456No5: (No5) | 7.93651e-05 prot_P49419 [extracellular] + pmet_HMR_0456 [cytosol] -> glycerate [cytosol] + H+ [cytosol] + NADH [cytosol] | several | - | ALDH7A1 | -
HMR_0458No1: (No1) | 1.9425e-06 prot_P15121 [extracellular] + pmet_HMR_0458 [mitochondria] -> glyceraldehyde [mitochondria] + H+ [mitochondria] + NADPH [mitochondria] | several | - | AKR1B1 | -
HMR_0458No2: (No2) | 0.00981547 prot_P14550 [extracellular] + pmet_HMR_0458 [mitochondria] -> glyceraldehyde [mitochondria] + H+ [mitochondria] + NADPH [mitochondria] | several | - | AKR1A1 | -
HMR_0458No3: (No3) | 9.812e-07 prot_P28332 [extracellular] + pmet_HMR_0458 [mitochondria] -> glyceraldehyde [mitochondria] + H+ [mitochondria] + NADPH [mitochondria] | several | - | ADH6 | -
HMR_0458No4: (No4) | 9.812e-07 prot_P07327 [extracellular] + pmet_HMR_0458 [mitochondria] -> glyceraldehyde [mitochondria] + H+ [mitochondria] + NADPH [mitochondria] | several | - | ADH1A | -
HMR_0458No5: (No5) | 9.812e-07 prot_P40394 [extracellular] + pmet_HMR_0458 [mitochondria] -> glyceraldehyde [mitochondria] + H+ [mitochondria] + NADPH [mitochondria] | several | - | ADH7 | -
HMR_0458No6: (No6) | 9.812e-07 prot_P00325 [extracellular] + pmet_HMR_0458 [mitochondria] -> glyceraldehyde [mitochondria] + H+ [mitochondria] + NADPH [mitochondria] | several | - | ADH1B | -
HMR_0458No7: (No7) | 9.812e-07 prot_P11766 [extracellular] + pmet_HMR_0458 [mitochondria] -> glyceraldehyde [mitochondria] + H+ [mitochondria] + NADPH [mitochondria] | several | - | ADH5 | -
HMR_0458No8: (No8) | 1.10668e-06 prot_O60218 [extracellular] + pmet_HMR_0458 [mitochondria] -> glyceraldehyde [mitochondria] + H+ [mitochondria] + NADPH [mitochondria] | several | - | AKR1B10 | -
HMR_0458No9: (No9) | 9.812e-07 prot_P08319 [extracellular] + pmet_HMR_0458 [mitochondria] -> glyceraldehyde [mitochondria] + H+ [mitochondria] + NADPH [mitochondria] | several | - | ADH4 | -
HMR_0458No10: (No10) | 9.812e-07 prot_P00326 [extracellular] + pmet_HMR_0458 [mitochondria] -> glyceraldehyde [mitochondria] + H+ [mitochondria] + NADPH [mitochondria] | several | - | ADH1C | -
HMR_0459No1: (No1) | 7.93651e-05 prot_P51648 [extracellular] + pmet_HMR_0459 [mitochondria] -> glycerate [mitochondria] + H+ [mitochondria] + NADH [mitochondria] | several | - | ALDH3A2 | -
HMR_0459No2: (No2) | 7.93651e-05 prot_P05091 [extracellular] + pmet_HMR_0459 [mitochondria] -> glycerate [mitochondria] + H+ [mitochondria] + NADH [mitochondria] | several | - | ALDH2 | -
HMR_0459No3: (No3) | 7.93651e-05 prot_P30837 [extracellular] + pmet_HMR_0459 [mitochondria] -> glycerate [mitochondria] + H+ [mitochondria] + NADH [mitochondria] | several | - | ALDH1B1 | -
HMR_0459No4: (No4) | 7.93651e-05 prot_P49189 [extracellular] + pmet_HMR_0459 [mitochondria] -> glycerate [mitochondria] + H+ [mitochondria] + NADH [mitochondria] | several | - | ALDH9A1 | -
HMR_0459No5: (No5) | 7.93651e-05 prot_P49419 [extracellular] + pmet_HMR_0459 [mitochondria] -> glycerate [mitochondria] + H+ [mitochondria] + NADH [mitochondria] | several | - | ALDH7A1 | -
HMR_0486No1: (No1) | pmet_HMR_0486 [cytosol] + 0.0030259 prot_Q9HCL2 [extracellular] -> 1-acylglycerol-3P-laur [cytosol] + CoA [cytosol] | several | - | GPAM | -
HMR_0486No2: (No2) | pmet_HMR_0486 [cytosol] + 0.0030259 prot_Q53EU6 [extracellular] -> 1-acylglycerol-3P-laur [cytosol] + CoA [cytosol] | several | - | GPAT3 | -
HMR_0486No3: (No3) | pmet_HMR_0486 [cytosol] + 0.0030259 prot_Q86UL3 [extracellular] -> 1-acylglycerol-3P-laur [cytosol] + CoA [cytosol] | several | - | GPAT4 | -
HMR_0486No4: (No4) | pmet_HMR_0486 [cytosol] + 0.0030259 prot_Q6NUI2 [extracellular] -> 1-acylglycerol-3P-laur [cytosol] + CoA [cytosol] | several | - | GPAT2 | -
HMR_0487No1: (No1) | 0.0030259 prot_Q9HCL2 [extracellular] + pmet_HMR_0487 [cytosol] -> 1-acylglycerol-3P-tridec [cytosol] + CoA [cytosol] | several | - | GPAM | -
HMR_0487No2: (No2) | 0.0030259 prot_Q53EU6 [extracellular] + pmet_HMR_0487 [cytosol] -> 1-acylglycerol-3P-tridec [cytosol] + CoA [cytosol] | several | - | GPAT3 | -
HMR_0487No3: (No3) | 0.0030259 prot_Q86UL3 [extracellular] + pmet_HMR_0487 [cytosol] -> 1-acylglycerol-3P-tridec [cytosol] + CoA [cytosol] | several | - | GPAT4 | -
HMR_0487No4: (No4) | 0.0030259 prot_Q6NUI2 [extracellular] + pmet_HMR_0487 [cytosol] -> 1-acylglycerol-3P-tridec [cytosol] + CoA [cytosol] | several | - | GPAT2 | -
HMR_0488No1: (No1) | 0.0030259 prot_Q9HCL2 [extracellular] + pmet_HMR_0488 [cytosol] -> 1-acylglycerol-3P-myrist [cytosol] + CoA [cytosol] | several | - | GPAM | -
HMR_0488No2: (No2) | 0.0030259 prot_Q53EU6 [extracellular] + pmet_HMR_0488 [cytosol] -> 1-acylglycerol-3P-myrist [cytosol] + CoA [cytosol] | several | - | GPAT3 | -
HMR_0488No3: (No3) | 0.0030259 prot_Q86UL3 [extracellular] + pmet_HMR_0488 [cytosol] -> 1-acylglycerol-3P-myrist [cytosol] + CoA [cytosol] | several | - | GPAT4 | -
HMR_0488No4: (No4) | 0.0030259 prot_Q6NUI2 [extracellular] + pmet_HMR_0488 [cytosol] -> 1-acylglycerol-3P-myrist [cytosol] + CoA [cytosol] | several | - | GPAT2 | -
HMR_0489No1: (No1) | 0.0030259 prot_Q9HCL2 [extracellular] + pmet_HMR_0489 [cytosol] -> 1-acylglycerol-3P-9-tetrade [cytosol] + CoA [cytosol] | several | - | GPAM | -
HMR_0489No2: (No2) | 0.0030259 prot_Q53EU6 [extracellular] + pmet_HMR_0489 [cytosol] -> 1-acylglycerol-3P-9-tetrade [cytosol] + CoA [cytosol] | several | - | GPAT3 | -
HMR_0489No3: (No3) | 0.0030259 prot_Q86UL3 [extracellular] + pmet_HMR_0489 [cytosol] -> 1-acylglycerol-3P-9-tetrade [cytosol] + CoA [cytosol] | several | - | GPAT4 | -
HMR_0489No4: (No4) | 0.0030259 prot_Q6NUI2 [extracellular] + pmet_HMR_0489 [cytosol] -> 1-acylglycerol-3P-9-tetrade [cytosol] + CoA [cytosol] | several | - | GPAT2 | -
HMR_0490No1: (No1) | 0.0030259 prot_Q9HCL2 [extracellular] + pmet_HMR_0490 [cytosol] -> 1-acylglycerol-3P-7-tetrade [cytosol] + CoA [cytosol] | several | - | GPAM | -
HMR_0490No2: (No2) | 0.0030259 prot_Q53EU6 [extracellular] + pmet_HMR_0490 [cytosol] -> 1-acylglycerol-3P-7-tetrade [cytosol] + CoA [cytosol] | several | - | GPAT3 | -
HMR_0490No3: (No3) | 0.0030259 prot_Q86UL3 [extracellular] + pmet_HMR_0490 [cytosol] -> 1-acylglycerol-3P-7-tetrade [cytosol] + CoA [cytosol] | several | - | GPAT4 | -
HMR_0490No4: (No4) | 0.0030259 prot_Q6NUI2 [extracellular] + pmet_HMR_0490 [cytosol] -> 1-acylglycerol-3P-7-tetrade [cytosol] + CoA [cytosol] | several | - | GPAT2 | -
HMR_0491No1: (No1) | 0.0030259 prot_Q9HCL2 [extracellular] + pmet_HMR_0491 [cytosol] -> 1-acylglycerol-3P-5-tetrade [cytosol] + CoA [cytosol] | several | - | GPAM | -
HMR_0491No2: (No2) | 0.0030259 prot_Q53EU6 [extracellular] + pmet_HMR_0491 [cytosol] -> 1-acylglycerol-3P-5-tetrade [cytosol] + CoA [cytosol] | several | - | GPAT3 | -
HMR_0491No3: (No3) | 0.0030259 prot_Q86UL3 [extracellular] + pmet_HMR_0491 [cytosol] -> 1-acylglycerol-3P-5-tetrade [cytosol] + CoA [cytosol] | several | - | GPAT4 | -
HMR_0491No4: (No4) | 0.0030259 prot_Q6NUI2 [extracellular] + pmet_HMR_0491 [cytosol] -> 1-acylglycerol-3P-5-tetrade [cytosol] + CoA [cytosol] | several | - | GPAT2 | -
HMR_0492No1: (No1) | 0.0030259 prot_Q9HCL2 [extracellular] + pmet_HMR_0492 [cytosol] -> 1-acylglycerol-3P-pentade [cytosol] + CoA [cytosol] | several | - | GPAM | -
HMR_0492No2: (No2) | 0.0030259 prot_Q53EU6 [extracellular] + pmet_HMR_0492 [cytosol] -> 1-acylglycerol-3P-pentade [cytosol] + CoA [cytosol] | several | - | GPAT3 | -
HMR_0492No3: (No3) | 0.0030259 prot_Q86UL3 [extracellular] + pmet_HMR_0492 [cytosol] -> 1-acylglycerol-3P-pentade [cytosol] + CoA [cytosol] | several | - | GPAT4 | -
HMR_0492No4: (No4) | 0.0030259 prot_Q6NUI2 [extracellular] + pmet_HMR_0492 [cytosol] -> 1-acylglycerol-3P-pentade [cytosol] + CoA [cytosol] | several | - | GPAT2 | -
HMR_0493No1: (No1) | 0.0030259 prot_Q9HCL2 [extracellular] + pmet_HMR_0493 [cytosol] -> 1-acylglycerol-3P-palm [cytosol] + CoA [cytosol] | several | - | GPAM | -
HMR_0493No2: (No2) | 0.0030259 prot_Q53EU6 [extracellular] + pmet_HMR_0493 [cytosol] -> 1-acylglycerol-3P-palm [cytosol] + CoA [cytosol] | several | - | GPAT3 | -
HMR_0493No3: (No3) | 0.0030259 prot_Q86UL3 [extracellular] + pmet_HMR_0493 [cytosol] -> 1-acylglycerol-3P-palm [cytosol] + CoA [cytosol] | several | - | GPAT4 | -
HMR_0493No4: (No4) | 0.0030259 prot_Q6NUI2 [extracellular] + pmet_HMR_0493 [cytosol] -> 1-acylglycerol-3P-palm [cytosol] + CoA [cytosol] | several | - | GPAT2 | -
HMR_0494No1: (No1) | 0.0030259 prot_Q9HCL2 [extracellular] + pmet_HMR_0494 [cytosol] -> 1-acylglycerol-3P-palmn [cytosol] + CoA [cytosol] | several | - | GPAM | -
HMR_0494No2: (No2) | 0.0030259 prot_Q53EU6 [extracellular] + pmet_HMR_0494 [cytosol] -> 1-acylglycerol-3P-palmn [cytosol] + CoA [cytosol] | several | - | GPAT3 | -